# Metabolic pathways - Rouxiella badensis subsp. acadiensis (part 5 of 10)
KEGG pathway rbad01100
Organism: Rouxiella badensis subsp. acadiensis (Prokaryotes > Bacteria > Enterobacteria > Rouxiella)
The steps and any description are KEGG's general ones. This genome's genes are matched to them by orthology.

dTDP-D-Fuc4NAc biosynthesis, Glc-1P => dTDP-D-Fuc4NAc (module M01025, complete in this genome)
3) dTDP-4-oxo-6-deoxy-D-glucose <=> dTDP-4-amino-4,6-dideoxy-D-galactose. dTDP-4-amino-4,6-dideoxy-D-galactose + 2-Oxoglutarate <=> dTDP-4-oxo-6-deoxy-D-glucose + L-Glutamate (R04438, EC 2.6.1.59). Catalysed by dTDP-4-amino-4,6-dideoxygalactose transaminase: rffA (H2866_08925).
4) dTDP-4-amino-4,6-dideoxy-D-galactose <=> dTDP-4-acetamido-4,6-dideoxy-alpha-D-galactose. Acetyl-CoA + dTDP-4-amino-4,6-dideoxy-D-galactose <=> CoA + dTDP-4-acetamido-4,6-dideoxy-alpha-D-galactose (R10142, EC 2.3.1.210). Catalysed by dTDP-4-amino-4,6-dideoxy-D-galactose acyltransferase: rffC (H2866_08920).

Serine biosynthesis, glycerate-3P => serine (module M00020, complete in this genome)
1) 3-Phospho-D-glycerate <=> 3-Phosphonooxypyruvate. 3-Phospho-D-glycerate + NAD+ <=> 3-Phosphonooxypyruvate + NADH + H+ (R01513, EC 1.1.1.95). Catalysed by D-3-phosphoglycerate dehydrogenase / 2-oxoglutarate reductase: H2866_00750, serA (H2866_04665), H2866_08270.
2) 3-Phosphonooxypyruvate <=> O-Phospho-L-serine. O-Phospho-L-serine + 2-Oxoglutarate <=> 3-Phosphonooxypyruvate + L-Glutamate (R04173, EC 2.6.1.52). Catalysed by phosphoserine aminotransferase: serC.
3) O-Phospho-L-serine <=> L-Serine. O-Phospho-L-serine + H2O <=> L-Serine + Orthophosphate (R00582, EC 3.1.3.3). Catalysed by phosphoserine phosphatase: H2866_00815, serB (H2866_10750).

Phenylalanine biosynthesis, chorismate => phenylpyruvate => phenylalanine (module M00024, complete in this genome)
1) Chorismate <=> Prephenate (R01715, EC 5.4.99.5). Catalysed by chorismate mutase: H2866_04600; chorismate mutase / prephenate dehydratase: pheA (H2866_11815); chorismate mutase / prephenate dehydrogenase: tyrA (H2866_11810).
2) Prephenate <=> Phenylpyruvate. Prephenate <=> Phenylpyruvate + H2O + CO2 (R01373, EC 4.2.1.51, 4.2.1.91). Catalysed by cyclohexadienyl dehydratase: H2866_04715, H2866_09710; chorismate mutase / prephenate dehydratase: pheA.
3) Phenylpyruvate <=> L-Phenylalanine. L-Phenylalanine + 2-Oxoglutarate <=> Phenylpyruvate + L-Glutamate (R00694, EC 2.6.1.1, 2.6.1.57, 2.6.1.9). Catalysed by aspartate aminotransferase: H2866_00710, H2866_17195, H2866_22285; aspartate aminotransferase: H2866_14665; histidinol-phosphate aminotransferase: hisC; aromatic-amino-acid transaminase: H2866_09725.

Tyrosine biosynthesis, chorismate => HPP => tyrosine (module M00025, complete in this genome)
1) Chorismate <=> Prephenate. Reaction R01715 (H2866_04600, pheA, tyrA), as in step 1 of module M00024.
2) Prephenate <=> 3-(4-Hydroxyphenyl)pyruvate. Prephenate + NAD+ <=> 3-(4-Hydroxyphenyl)pyruvate + CO2 + NADH + H+ (R01728, EC 1.3.1.12). Catalysed by chorismate mutase / prephenate dehydrogenase: tyrA.
3) 3-(4-Hydroxyphenyl)pyruvate <=> L-Tyrosine. L-Tyrosine + 2-Oxoglutarate <=> 3-(4-Hydroxyphenyl)pyruvate + L-Glutamate (R00734, EC 2.6.1.1, 2.6.1.57, 2.6.1.9). Catalysed by aspartate aminotransferase: H2866_00710, H2866_17195, H2866_22285; aspartate aminotransferase: H2866_14665; histidinol-phosphate aminotransferase: hisC; aromatic-amino-acid transaminase: H2866_09725.

Proline biosynthesis, glutamate => proline (module M00015, complete in this genome)
1) L-Glutamate <=> L-Glutamyl 5-phosphate. ATP + L-Glutamate <=> ADP + L-Glutamyl 5-phosphate (R00239, EC 2.7.2.11). Catalysed by glutamate 5-kinase: proB (H2866_03170).
2) L-Glutamyl 5-phosphate <=> L-Glutamate 5-semialdehyde. L-Glutamate 5-semialdehyde + Orthophosphate + NADP+ <=> L-Glutamyl 5-phosphate + NADPH + H+ (R03313, EC 1.2.1.41). Catalysed by glutamate-5-semialdehyde dehydrogenase: proA (H2866_03165).
3) L-Glutamate 5-semialdehyde <=> (S)-1-Pyrroline-5-carboxylate. L-Glutamate 5-semialdehyde <=> (S)-1-Pyrroline-5-carboxylate + H2O (R03314). Non-enzymatic.
4) (S)-1-Pyrroline-5-carboxylate <=> L-Proline. L-Proline + NADP+ <=> (S)-1-Pyrroline-5-carboxylate + NADPH + H+ (R01251, EC 1.5.1.2). Catalysed by pyrroline-5-carboxylate reductase: H2866_04800.

Betaine biosynthesis, choline => betaine (module M00555, complete in this genome)
1) Choline <=> Betaine aldehyde. Choline + Acceptor <=> Betaine aldehyde + Reduced acceptor (R01025, EC 1.1.99.1). Catalysed by choline dehydrogenase: betA (H2866_14285).
2) Betaine aldehyde <=> Betaine. Betaine aldehyde + NAD+ + H2O <=> Betaine + NADH + 2 H+ (R02565, EC 1.2.1.8). Catalysed by betaine-aldehyde dehydrogenase: betB (H2866_14280). Alternatively: Betaine aldehyde + NADP+ + H2O <=> Betaine + NADPH + 2 H+ (R02566, EC 1.2.1.8). Catalysed by betaine-aldehyde dehydrogenase: betB.

Dissimilatory nitrate reduction, nitrate => ammonia (module M00530, complete in this genome)
1) Nitrate <=> Nitrite. Nitrite + Acceptor + H2O <=> Nitrate + Reduced acceptor (R00798, EC 1.7.99.-). Catalysed by nitrate reductase / nitrite oxidoreductase, alpha subunit: H2866_16740; nitrate reductase / nitrite oxidoreductase, beta subunit: narH (H2866_16745); nitrate reductase gamma subunit: narI (H2866_16755). Alternatively: Nitrate + Hydroquinone <=> Nitrite + Quinone + H2O (R09497, EC 1.7.5.1). Catalysed by nitrate reductase / nitrite oxidoreductase, alpha subunit: H2866_16740; nitrate reductase / nitrite oxidoreductase, beta subunit: narH; nitrate reductase gamma subunit: narI.
2) Nitrite <=> Ammonia. Ammonia + 3 NAD+ + 2 H2O <=> Nitrite + 3 NADH + 3 H+ (R00787, EC 1.7.1.15). Catalysed by nitrite reductase (NADH) large subunit: nirB (H2866_06770); nitrite reductase (NADH) small subunit: nirD (H2866_06775).

Phosphatidylethanolamine (PE) biosynthesis, PA => PS => PE (module M00093, complete in this genome)
1) Phosphatidate <=> CDP-diacylglycerol. CTP + Phosphatidate <=> Diphosphate + CDP-diacylglycerol (R01799, EC 2.7.7.41). Catalysed by phosphatidate cytidylyltransferase: cdsA (H2866_03870).
2) CDP-diacylglycerol <=> Phosphatidylserine. CDP-diacylglycerol + L-Serine <=> CMP + Phosphatidylserine (R01800, EC 2.7.8.8). Catalysed by CDP-diacylglycerol---serine O-phosphatidyltransferase: pssA (H2866_11870).
3) Phosphatidylserine <=> Phosphatidylethanolamine. Phosphatidylserine <=> Phosphatidylethanolamine + CO2 (R02055, EC 4.1.1.65). Catalysed by phosphatidylserine decarboxylase: psd (H2866_06135).

Arginine biosynthesis, ornithine => arginine (module M00844, complete in this genome)
1) Carbamoyl phosphate + L-Ornithine <=> L-Citrulline. Carbamoyl phosphate + L-Ornithine <=> Orthophosphate + L-Citrulline (R01398, EC 2.1.3.3). Catalysed by ornithine carbamoyltransferase: argF (H2866_10430), H2866_15170.
2) L-Citrulline + L-Aspartate <=> N-(L-Arginino)succinate. ATP + L-Citrulline + L-Aspartate <=> AMP + Diphosphate + N-(L-Arginino)succinate (R01954, EC 6.3.4.5). Catalysed by argininosuccinate synthase: H2866_08700.
3) N-(L-Arginino)succinate <=> L-Arginine + Fumarate. N-(L-Arginino)succinate <=> Fumarate + L-Arginine (R01086, EC 4.3.2.1). Catalysed by argininosuccinate lyase: argH (H2866_08705), argH (H2866_19965).

Cysteine biosynthesis, serine => cysteine (module M00021, complete in this genome)
1) L-Serine <=> O-Acetyl-L-serine. L-Serine + Acetyl-CoA <=> O-Acetyl-L-serine + CoA (R00586, EC 2.3.1.30). Catalysed by serine O-acetyltransferase: cysE (H2866_08555).
2) O-Acetyl-L-serine + Hydrogen sulfide <=> L-Cysteine. O-Acetyl-L-serine + Hydrogen sulfide <=> L-Cysteine + Acetate (R00897, EC 2.5.1.47). Catalysed by cysteine synthase: H2866_12700, H2866_21765.

C10-C20 isoprenoid biosynthesis, bacteria (module M00364, complete in this genome)
1) Dimethylallyl diphosphate + Isopentenyl diphosphate <=> Geranyl diphosphate. Dimethylallyl diphosphate + Isopentenyl diphosphate <=> Diphosphate + Geranyl diphosphate (R01658, EC 2.5.1.1). Catalysed by farnesyl diphosphate synthase: ispA (H2866_12545).
2) Geranyl diphosphate + Isopentenyl diphosphate <=> trans,trans-Farnesyl diphosphate. Geranyl diphosphate + Isopentenyl diphosphate <=> Diphosphate + trans,trans-Farnesyl diphosphate (R02003, EC 2.5.1.10). Catalysed by farnesyl diphosphate synthase: ispA.
3) trans,trans-Farnesyl diphosphate + Isopentenyl diphosphate <=> Geranylgeranyl diphosphate. Reaction R02061. No gene is listed for this step.

Glutathione biosynthesis, glutamate => glutathione (module M00118, complete in this genome)
1) L-Glutamate <=> gamma-L-Glutamyl-L-cysteine. ATP + L-Glutamate + L-Cysteine <=> ADP + Orthophosphate + gamma-L-Glutamyl-L-cysteine (R00894, EC 6.3.2.2). Catalysed by glutamate---cysteine ligase: H2866_11760.
2) gamma-L-Glutamyl-L-cysteine <=> Glutathione. ATP + gamma-L-Glutamyl-L-cysteine + Glycine <=> ADP + Orthophosphate + Glutathione (R00497, EC 6.3.2.3). Catalysed by glutathione synthase: gshB (H2866_04775).

Phosphate acetyltransferase-acetate kinase pathway, acetyl-CoA => acetate (module M00579, complete in this genome)
1) Acetyl-CoA <=> Acetyl phosphate. Acetyl-CoA + Orthophosphate <=> CoA + Acetyl phosphate (R00230, EC 2.3.1.8). Catalysed by phosphate acetyltransferase: pta (H2866_01555).
2) Acetyl phosphate <=> Acetate. ATP + Acetate <=> ADP + Acetyl phosphate (R00315, EC 2.7.2.1). Catalysed by acetate kinase: ackA (H2866_01550).

Glycogen degradation, glycogen => glucose-6P (module M00855, complete in this genome)
1) Starch <=> D-Glucose 1-phosphate. Starch + Orthophosphate <=> Amylose + D-Glucose 1-phosphate (R02111, EC 2.4.1.1). Catalysed by glycogen phosphorylase: malP (H2866_06940), glgP (H2866_06985); 4-alpha-glucanotransferase: malQ (H2866_06935); glycogen debranching enzyme: glgX (H2866_07000).
2) D-Glucose 1-phosphate <=> D-Glucose 6-phosphate (R08639, EC 5.4.2.2). Catalysed by phosphoglucomutase: pgm (H2866_13410).

Proline degradation, proline => glutamate (module M00970, complete in this genome)
1) L-Proline <=> (S)-1-Pyrroline-5-carboxylate. L-Proline + Quinone <=> (S)-1-Pyrroline-5-carboxylate + Hydroquinone (R01253, EC 1.5.5.2). Catalysed by RHH-type transcriptional regulator, proline utilization regulon repressor / proline dehydrogenase / delta 1-pyrroline-5-carboxylate dehydrogenase: putA (H2866_20430).
2) (S)-1-Pyrroline-5-carboxylate <=> L-Glutamate 5-semialdehyde. L-Glutamate 5-semialdehyde <=> (S)-1-Pyrroline-5-carboxylate + H2O (R03314). Non-enzymatic.
3) L-Glutamate 5-semialdehyde <=> L-Glutamate. L-Glutamate 5-semialdehyde + NADP+ + H2O <=> L-Glutamate + NADPH + H+ (R13148, EC 1.2.1.88). Catalysed by RHH-type transcriptional regulator, proline utilization regulon repressor / proline dehydrogenase / delta 1-pyrroline-5-carboxylate dehydrogenase: putA.

UDP-GlcA/GalA biosynthesis, UDP-Glc => UDP-GlcA => UDP-GalA (module M00999, complete in this genome)
1) UDP-glucose <=> UDP-glucuronate. UDP-glucose + H2O + 2 NAD+ <=> UDP-glucuronate + 2 NADH + 2 H+ (R00286, EC 1.1.1.22). Catalysed by UDPglucose 6-dehydrogenase: H2866_05470, H2866_16300.
2) UDP-glucuronate <=> UDP-D-galacturonate (R01385, EC 5.1.3.6). Catalysed by UDP-glucuronate 4-epimerase: H2866_16305.

UDP-ManNAcA biosynthesis, UDP-GlcNAc => UDP-ManNAcA (module M01014, complete in this genome)
1) UDP-N-acetyl-alpha-D-glucosamine <=> UDP-N-acetyl-D-mannosamine (R00420, EC 5.1.3.14). Catalysed by UDP-N-acetylglucosamine 2-epimerase (non-hydrolysing): wecB (H2866_08910).
2) UDP-N-acetyl-D-mannosamine <=> UDP-N-acetyl-D-mannosaminouronate. UDP-N-acetyl-D-mannosamine + 2 NAD+ + H2O <=> UDP-N-acetyl-D-mannosaminouronate + 2 NADH + 2 H+ (R03317, EC 1.1.1.336). Catalysed by UDP-N-acetyl-D-mannosaminuronic acid dehydrogenase: wecC (H2866_08915).

Reductive pentose phosphate cycle (Calvin cycle) (module M00165, partly present)
1) CO2 + D-Ribulose 1,5-bisphosphate <=> 3-Phospho-D-glycerate. Reaction R00024. No gene is listed for this step.
2) 3-Phospho-D-glycerate <=> 3-Phospho-D-glyceroyl phosphate. Reaction R01512 (pgk), as in step 7 of module M00001.
3) 3-Phospho-D-glyceroyl phosphate <=> D-Glyceraldehyde 3-phosphate. Reaction R01061 (gapA), as in step 6 of module M00001.
4) D-Glyceraldehyde 3-phosphate <=> Glycerone phosphate. Reaction R01015 (H2866_02230, tpiA), as in step 5 of module M00001.
5) D-Glyceraldehyde 3-phosphate + Glycerone phosphate <=> D-Fructose 1,6-bisphosphate. Reaction R01068 (fbaA), as in step 4 of module M00001.
6) D-Fructose 1,6-bisphosphate <=> D-Fructose 6-phosphate. Reaction R00762 (glpX, fbp), as in step 8 of module M00003.
7) D-Fructose 6-phosphate + D-Glyceraldehyde 3-phosphate <=> D-Erythrose 4-phosphate + D-Xylulose 5-phosphate. Reaction R01067 (tkt, H2866_21065, H2866_21070), as in step 8 of module M00004.
8) D-Erythrose 4-phosphate + Glycerone phosphate <=> Sedoheptulose 1,7-bisphosphate. Sedoheptulose 1,7-bisphosphate <=> Glycerone phosphate + D-Erythrose 4-phosphate (R01829, EC 4.1.2.13). Catalysed by fructose-bisphosphate aldolase, class II: fbaA.
9) From the product of step 7: D-Erythrose 4-phosphate + D-Fructose 6-phosphate <=> Sedoheptulose 7-phosphate + D-Glyceraldehyde 3-phosphate. Reaction R08575 (tal), as in step 7 of module M00004.
10) From the product of step 8: Sedoheptulose 1,7-bisphosphate <=> Sedoheptulose 7-phosphate. Reaction R01845. No gene is listed for this step.
11) Sedoheptulose 7-phosphate + D-Glyceraldehyde 3-phosphate <=> D-Ribose 5-phosphate + D-Xylulose 5-phosphate. Reaction R01641 (tkt, H2866_21065, H2866_21070), as in step 6 of module M00004.
12) D-Ribose 5-phosphate <=> D-Ribulose 5-phosphate. Reaction R01056 (rpiA, rpiB), as in step 5 of module M00004.
13) From the product of step 11: D-Xylulose 5-phosphate <=> D-Ribulose 5-phosphate. Reaction R01529 (rpe), as in step 4 of module M00004.
14) D-Ribulose 5-phosphate <=> D-Ribulose 1,5-bisphosphate. ATP + D-Ribulose 5-phosphate <=> ADP + D-Ribulose 1,5-bisphosphate (R01523, EC 2.7.1.19). Catalysed by phosphoribulokinase: H2866_06700.

Reductive citrate cycle (Arnon-Buchanan cycle) (module M00173, partly present)
1) Acetyl-CoA <=> Pyruvate. Reaction R01196 or R10866. No gene is listed for this step.
2) Pyruvate <=> Phosphoenolpyruvate. ATP + Pyruvate + H2O <=> AMP + Phosphoenolpyruvate + Orthophosphate (R00199, EC 2.7.9.2). Catalysed by pyruvate, water dikinase: ppsA (H2866_15985).
3) Phosphoenolpyruvate <=> Oxaloacetate. Orthophosphate + Oxaloacetate <=> H2O + Phosphoenolpyruvate + CO2 (R00345, EC 4.1.1.31). Catalysed by phosphoenolpyruvate carboxylase: ppc (H2866_08680).
4) Oxaloacetate <=> (S)-Malate. Reaction R00342 (mdh), as in step 10 of module M00009.
5) (S)-Malate <=> Fumarate. Reaction R01082 (fumC), as in step 9 of module M00009.
6) Fumarate <=> Succinate. Reaction R02164 (sdhA, H2866_13530, sdhC, sdhD), as in step 8 of module M00009.
7) Succinate <=> Succinyl-CoA. Reaction R00405 (sucD, sucC), as in step 7 of module M00009.
8) Succinyl-CoA <=> 2-Oxoglutarate. Reaction R01197. No gene is listed for this step.
9) 2-Oxoglutarate <=> Isocitrate. Reaction R00267 (icd), as in step 3 of module M00009.
10) Isocitrate <=> cis-Aconitate. Reaction R01900 (acnA, acnB), as in step 2 of module M00009.
11) cis-Aconitate <=> Citrate. Reaction R01325 (acnA, acnB), as in step 2 of module M00009.
12) Citrate <=> (3S)-Citryl-CoA. Reaction R01322. No gene is listed for this step.
13) (3S)-Citryl-CoA <=> Oxaloacetate + Acetyl-CoA. Reaction R00354. No gene is listed for this step.

Pimeloyl-ACP biosynthesis, BioC-BioH pathway, malonyl-ACP => pimeloyl-ACP (module M00572, partly present)
1) Malonyl-[acyl-carrier protein] <=> Malonyl-[acp] methyl ester. S-Adenosyl-L-methionine + Malonyl-[acyl-carrier protein] <=> S-Adenosyl-L-homocysteine + Malonyl-[acp] methyl ester (R09543, EC 2.1.1.197). Catalysed by malonyl-CoA O-methyltransferase: bioC (H2866_13785).
2) Malonyl-[acp] methyl ester <=> 3-Ketoglutaryl-[acp] methyl ester. Malonyl-[acp] methyl ester + Malonyl-[acyl-carrier protein] <=> 3-Ketoglutaryl-[acp] methyl ester + CO2 + Acyl-carrier protein (R10115, EC 2.3.1.179, 2.3.1.41). Catalysed by 3-oxoacyl-[acyl-carrier-protein] synthase I: fabB, H2866_03645; 3-oxoacyl-[acyl-carrier-protein] synthase II: H2866_03630, fabF.
3) 3-Ketoglutaryl-[acp] methyl ester <=> 3-Hydroxyglutaryl-[acp] methyl ester. 3-Ketoglutaryl-[acp] methyl ester + NADPH + H+ <=> 3-Hydroxyglutaryl-[acp] methyl ester + NADP+ (R10116, EC 1.1.1.100). Catalysed by 3-oxoacyl-[acyl-carrier protein] reductase: fabG, H2866_04240, H2866_16875, H2866_22235, H2866_22910.
4) 3-Hydroxyglutaryl-[acp] methyl ester <=> Enoylglutaryl-[acp] methyl ester. 3-Hydroxyglutaryl-[acp] methyl ester <=> Enoylglutaryl-[acp] methyl ester + H2O (R10117, EC 4.2.1.59). Catalysed by 3-hydroxyacyl-[acyl-carrier-protein] dehydratase: fabZ.
5) Enoylglutaryl-[acp] methyl ester <=> Glutaryl-[acp] methyl ester. Reaction R10118. No gene is listed for this step.
6) Glutaryl-[acp] methyl ester <=> 3-Ketopimeloyl-[acp] methyl ester. Glutaryl-[acp] methyl ester + Malonyl-[acyl-carrier protein] <=> 3-Ketopimeloyl-[acp] methyl ester + CO2 + Acyl-carrier protein (R10119, EC 2.3.1.179, 2.3.1.41). Catalysed by 3-oxoacyl-[acyl-carrier-protein] synthase I: fabB, H2866_03645; 3-oxoacyl-[acyl-carrier-protein] synthase II: H2866_03630, fabF.
7) 3-Ketopimeloyl-[acp] methyl ester <=> 3-Hydroxypimeloyl-[acp] methyl ester. 3-Ketopimeloyl-[acp] methyl ester + NADPH + H+ <=> 3-Hydroxypimeloyl-[acp] methyl ester + NADP+ (R10120, EC 1.1.1.100). Catalysed by 3-oxoacyl-[acyl-carrier protein] reductase: fabG, H2866_04240, H2866_16875, H2866_22235, H2866_22910.
8) 3-Hydroxypimeloyl-[acp] methyl ester <=> Enoylpimeloyl-[acp] methyl ester. 3-Hydroxypimeloyl-[acp] methyl ester <=> Enoylpimeloyl-[acp] methyl ester + H2O (R10121, EC 4.2.1.59). Catalysed by 3-hydroxyacyl-[acyl-carrier-protein] dehydratase: fabZ.
9) Enoylpimeloyl-[acp] methyl ester <=> Pimeloyl-[acyl-carrier protein] methyl ester. Reaction R10122. No gene is listed for this step.
10) Pimeloyl-[acyl-carrier protein] methyl ester <=> Pimeloyl-[acyl-carrier protein]. Pimeloyl-[acyl-carrier protein] methyl ester + H2O <=> Pimeloyl-[acyl-carrier protein] + Methanol (R09725, EC 3.1.1.85). Catalysed by pimeloyl-[acyl-carrier protein] methyl ester esterase: bioH (H2866_06920).

Methylcitrate cycle (module M00982, partly present)
1) Oxaloacetate + Propanoyl-CoA <=> 2-Methylcitrate. Reaction R00931. No gene is listed for this step.
2) 2-Methylcitrate <=> 2-Methyl-trans-aconitate. Reaction R11263. No gene is listed for this step.
3) 2-Methyl-trans-aconitate <=> (Z)-But-2-ene-1,2,3-tricarboxylate. Reaction R11264. No gene is listed for this step.
4) (Z)-But-2-ene-1,2,3-tricarboxylate <=> (2S,3R)-3-Hydroxybutane-1,2,3-tricarboxylate. (2S,3R)-3-Hydroxybutane-1,2,3-tricarboxylate <=> (Z)-But-2-ene-1,2,3-tricarboxylate + H2O (R04425, EC 4.2.1.99). Catalysed by aconitate hydratase 2 / 2-methylisocitrate dehydratase: acnB; aconitate hydratase A / 2-methylisocitrate dehydratase: acnA.
5) (2S,3R)-3-Hydroxybutane-1,2,3-tricarboxylate <=> Succinate. (2S,3R)-3-Hydroxybutane-1,2,3-tricarboxylate <=> Pyruvate + Succinate (R00409, EC 4.1.3.30). Catalysed by isocitrate/methylisocitrate lyase: aceA.
6) Succinate <=> Fumarate. Reaction R02164 (sdhA, H2866_13530, sdhC, sdhD), as in step 8 of module M00009.
7) Fumarate <=> (S)-Malate. Reaction R01082 (fumC), as in step 9 of module M00009.
8) (S)-Malate <=> Oxaloacetate. Reaction R00342 (mdh), as in step 10 of module M00009. Alternatively: Reaction R00361 (H2866_07365, mqo), as in step 10 of module M00009.

Tryptophan biosynthesis, chorismate => tryptophan (module M00023, partly present)
1) Chorismate <=> Anthranilate. Chorismate + Ammonia <=> Anthranilate + Pyruvate + H2O (R00985, EC 4.1.3.27). Catalysed by anthranilate synthase component I: H2866_16450. Alternatively: Chorismate + L-Glutamine <=> Anthranilate + Pyruvate + L-Glutamate (R00986, EC 4.1.3.27). Catalysed by anthranilate synthase component I: H2866_16450.
2) Anthranilate <=> N-(5-Phospho-D-ribosyl)anthranilate. Reaction R01073. No gene is listed for this step.
3) N-(5-Phospho-D-ribosyl)anthranilate <=> 1-(2-Carboxyphenylamino)-1-deoxy-D-ribulose 5-phosphate (R03509, EC 5.3.1.24). Catalysed by indole-3-glycerol phosphate synthase / phosphoribosylanthranilate isomerase: trpCF (H2866_16440).
4) 1-(2-Carboxyphenylamino)-1-deoxy-D-ribulose 5-phosphate <=> Indoleglycerol phosphate. 1-(2-Carboxyphenylamino)-1-deoxy-D-ribulose 5-phosphate <=> Indoleglycerol phosphate + CO2 + H2O (R03508, EC 4.1.1.48). Catalysed by indole-3-glycerol phosphate synthase / phosphoribosylanthranilate isomerase: trpCF.
5) Indoleglycerol phosphate <=> L-Tryptophan. L-Serine + Indoleglycerol phosphate <=> L-Tryptophan + D-Glyceraldehyde 3-phosphate + H2O (R02722, EC 4.2.1.20). Catalysed by tryptophan synthase alpha chain: trpA (H2866_16430); tryptophan synthase beta chain: trpB (H2866_16435).

Purine degradation, xanthine => urea (module M00546, partly present)
1) Xanthine <=> Urate. Reaction R02103 (xdhA, xdhB), as in step 7 of module M00958.
2) Urate <=> 5-Hydroxyisourate. Urate + NADH + H+ + Oxygen <=> 5-Hydroxyisourate + NAD+ + H2O (R09514, EC 1.14.13.113). Catalysed by FAD-dependent urate hydroxylase: hpxO (H2866_21635), H2866_22965; FAD-dependent urate hydroxylase: H2866_18690.
3) 5-Hydroxyisourate <=> 5-Hydroxy-2-oxo-4-ureido-2,5-dihydro-1H-imidazole-5-carboxylate. 5-Hydroxyisourate + H2O <=> 5-Hydroxy-2-oxo-4-ureido-2,5-dihydro-1H-imidazole-5-carboxylate (R06601, EC 3.5.2.17). Catalysed by 5-hydroxyisourate hydrolase: uraH (H2866_03270).
4) 5-Hydroxy-2-oxo-4-ureido-2,5-dihydro-1H-imidazole-5-carboxylate <=> (S)-Allantoin. 5-Hydroxy-2-oxo-4-ureido-2,5-dihydro-1H-imidazole-5-carboxylate <=> (S)-Allantoin + CO2 (R06604, EC 4.1.1.97). Catalysed by 2-oxo-4-hydroxy-4-carboxy-5-ureidoimidazoline decarboxylase: uraD (H2866_03275).
5) (S)-Allantoin <=> Allantoate. (S)-Allantoin + H2O <=> Allantoate (R02425, EC 3.5.2.5). Catalysed by allantoinase: puuE (H2866_03360).
6) Allantoate <=> Urea. Reaction R02422. No gene is listed for this step.

Und-P-alpha-L-Ara4N biosynthesis, UDP-Glc => UDP-L-Ara4FN => Und-P-alpha-L-Ara4N (module M00761, partly present)
1) UDP-glucose <=> UDP-glucuronate. Reaction R00286 (H2866_05470, H2866_16300), as in step 1 of module M00999.
2) UDP-glucuronate <=> UDP-L-Ara4O. UDP-glucuronate + NAD+ <=> UDP-L-Ara4O + CO2 + NADH + H+ (R07658, EC 1.1.1.305). Catalysed by UDP-4-amino-4-deoxy-L-arabinose formyltransferase / UDP-glucuronic acid dehydrogenase (UDP-4-keto-hexauronic acid decarboxylating): arnA (H2866_15890).
3) UDP-L-Ara4O <=> UDP-L-Ara4N. Reaction R07659. No gene is listed for this step.
4) UDP-L-Ara4N <=> UDP-L-Ara4FN. 10-Formyltetrahydrofolate + UDP-L-Ara4N <=> Tetrahydrofolate + UDP-L-Ara4FN (R07660, EC 2.1.2.13). Catalysed by UDP-4-amino-4-deoxy-L-arabinose formyltransferase / UDP-glucuronic acid dehydrogenase (UDP-4-keto-hexauronic acid decarboxylating): arnA.
5) UDP-L-Ara4FN <=> Undecaprenyl phosphate alpha-L-Ara4FN. UDP-L-Ara4FN + di-trans,poly-cis-Undecaprenyl phosphate <=> Undecaprenyl phosphate alpha-L-Ara4FN + UDP (R07661, EC 2.4.2.53). Catalysed by undecaprenyl-phosphate 4-deoxy-4-formamido-L-arabinose transferase: arnC (H2866_15885).
6) Undecaprenyl phosphate alpha-L-Ara4FN <=> Undecaprenyl phosphate alpha-L-Ara4N. Undecaprenyl phosphate alpha-L-Ara4FN + H2O <=> Undecaprenyl phosphate alpha-L-Ara4N + Formate (R07662, EC 3.5.1.-). Catalysed by undecaprenyl phosphate-alpha-L-ara4FN deformylase: H2866_15895.

Galacturonate degradation, bacteria, galacturonate => pyruvate + glyceraldehyde-3P (module M00631, partly present)
1) D-Galacturonate <=> D-Tagaturonate (R01983, EC 5.3.1.12). Catalysed by glucuronate isomerase: uxaC.
2) D-Tagaturonate <=> D-Altronate. Reaction R02555. No gene is listed for this step.
3) D-Altronate <=> 2-Dehydro-3-deoxy-D-gluconate. D-Altronate <=> 2-Dehydro-3-deoxy-D-gluconate + H2O (R01540, EC 4.2.1.7). Catalysed by altronate hydrolase: H2866_10380.
4) 2-Dehydro-3-deoxy-D-gluconate <=> 2-Dehydro-3-deoxy-6-phospho-D-gluconate. Reaction R01541 (H2866_07435), as in step 4 of module M00061.
5) 2-Dehydro-3-deoxy-6-phospho-D-gluconate <=> Pyruvate + D-Glyceraldehyde 3-phosphate. Reaction R05605 (H2866_17740), as in step 5 of module M00061.

GABA (gamma-Aminobutyrate) shunt (module M00027, partly present)
1) L-Glutamate <=> 4-Aminobutanoate. Reaction R00261. No gene is listed for this step.
2) 4-Aminobutanoate <=> Succinate semialdehyde. 4-Aminobutanoate + 2-Oxoglutarate <=> Succinate semialdehyde + L-Glutamate (R01648, EC 2.6.1.19). Catalysed by 4-aminobutyrate aminotransferase: gabT (H2866_00280); 4-aminobutyrate aminotransferase / (S)-3-amino-2-methylpropionate transaminase / 5-aminovalerate transaminase: gabT (H2866_20230).
3) Succinate semialdehyde <=> Succinate. Succinate semialdehyde + NAD+ + H2O <=> Succinate + NADH + H+ (R00713, EC 1.2.1.16, 1.2.1.24). Catalysed by succinate-semialdehyde dehydrogenase / glutarate-semialdehyde dehydrogenase: H2866_10055, H2866_13950; succinate-semialdehyde dehydrogenase: H2866_18875. Alternatively: Succinate semialdehyde + NADP+ + H2O <=> Succinate + NADPH + H+ (R00714, EC 1.2.1.16, 1.2.1.79). Catalysed by succinate-semialdehyde dehydrogenase / glutarate-semialdehyde dehydrogenase: H2866_10055, H2866_13950; succinate-semialdehyde dehydrogenase: H2866_18875.

GABA biosynthesis, prokaryotes, putrescine => GABA (module M00136, partly present)
1) Putrescine <=> gamma-L-Glutamylputrescine. ATP + L-Glutamate + Putrescine <=> ADP + Orthophosphate + gamma-L-Glutamylputrescine (R07414, EC 6.3.1.11). Catalysed by gamma-glutamylputrescine synthase: H2866_00975.
2) gamma-L-Glutamylputrescine <=> gamma-Glutamyl-gamma-aminobutyraldehyde. gamma-L-Glutamylputrescine + H2O + Oxygen <=> gamma-Glutamyl-gamma-aminobutyraldehyde + Ammonia + Hydrogen peroxide (R07415, EC 1.4.3.-). Catalysed by gamma-glutamylputrescine oxidase: H2866_17635.
3) gamma-Glutamyl-gamma-aminobutyraldehyde <=> 4-(L-gamma-Glutamylamino)butanoate. Reaction R07417 or R07418. No gene is listed for this step.
4) 4-(L-gamma-Glutamylamino)butanoate <=> 4-Aminobutanoate. 4-(L-gamma-Glutamylamino)butanoate + H2O <=> 4-Aminobutanoate + L-Glutamate (R07419, EC 3.5.1.94). Catalysed by gamma-glutamyl-gamma-aminobutyrate hydrolase: puuD (H2866_00980).

C1-unit interconversion, prokaryotes (module M00140, partly present)
1) Tetrahydrofolate <=> 5,10-Methylenetetrahydrofolate. 5,10-Methylenetetrahydrofolate + Glycine + H2O <=> Tetrahydrofolate + L-Serine (R00945, EC 2.1.2.1). Catalysed by glycine hydroxymethyltransferase: H2866_02815.
2) 5,10-Methylenetetrahydrofolate <=> 5,10-Methenyltetrahydrofolate. 5,10-Methylenetetrahydrofolate + NADP+ <=> 5,10-Methenyltetrahydrofolate + NADPH (R01220, EC 1.5.1.5). Catalysed by methylenetetrahydrofolate dehydrogenase (NADP+) / methenyltetrahydrofolate cyclohydrolase: folD (H2866_13005).
3) 5,10-Methenyltetrahydrofolate <=> 10-Formyltetrahydrofolate. 5,10-Methenyltetrahydrofolate + H2O <=> 10-Formyltetrahydrofolate + H+ (R01655, EC 3.5.4.9). Catalysed by methylenetetrahydrofolate dehydrogenase (NADP+) / methenyltetrahydrofolate cyclohydrolase: folD.
4) 10-Formyltetrahydrofolate <=> Tetrahydrofolate. Reaction R00943. No gene is listed for this step.

Isoleucine biosynthesis, pyruvate => 2-oxobutanoate (module M00535, partly present)
1) Pyruvate <=> (R)-2-Methylmalate. Reaction R07399. No gene is listed for this step.
2) (R)-2-Methylmalate <=> 2-Methylmaleate. (R)-2-Methylmalate <=> 2-Methylmaleate + H2O (R03896, EC 4.2.1.35). Catalysed by 3-isopropylmalate/(R)-2-methylmalate dehydratase large subunit: leuC; 3-isopropylmalate/(R)-2-methylmalate dehydratase small subunit: leuD.
3) 2-Methylmaleate <=> D-erythro-3-Methylmalate. 2-Methylmaleate + H2O <=> D-erythro-3-Methylmalate (R03898, EC 4.2.1.35). Catalysed by 3-isopropylmalate/(R)-2-methylmalate dehydratase large subunit: leuC; 3-isopropylmalate/(R)-2-methylmalate dehydratase small subunit: leuD.
4) D-erythro-3-Methylmalate <=> 2-Oxobutanoate. 2-Oxobutanoate + CO2 + NADH + H+ <=> D-erythro-3-Methylmalate + NAD+ (R00994, EC 1.1.1.85). Catalysed by 3-isopropylmalate dehydrogenase: leuB.

Cysteine biosynthesis, methionine => cysteine (module M00609, partly present)
1) L-Methionine <=> S-Adenosyl-L-methionine. Reaction R00177 (metK), as in step 1 of module M00034.
2) S-Adenosyl-L-methionine <=> S-Adenosyl-L-homocysteine. Reaction R10404. No gene is listed for this step.
3) S-Adenosyl-L-homocysteine <=> S-Ribosyl-L-homocysteine. S-Adenosyl-L-homocysteine + H2O <=> S-Ribosyl-L-homocysteine + Adenine (R00194, EC 3.2.2.9). Catalysed by adenosylhomocysteine nucleosidase: mtnN.
4) S-Ribosyl-L-homocysteine <=> L-Homocysteine. S-Ribosyl-L-homocysteine <=> (S)-4,5-Dihydroxypentane-2,3-dione + L-Homocysteine (R01291, EC 4.4.1.21). Catalysed by S-ribosylhomocysteine lyase: luxS (H2866_11765).
5) L-Homocysteine <=> L-Cystathionine. Reaction R10305. No gene is listed for this step.
6) L-Cystathionine <=> L-Cysteine. Reaction R01001. No gene is listed for this step.

Pectin degradation (module M00081, partly present)
1) Pectin <=> Pectate. Pectin + n H2O <=> n Methanol + Pectate (R02362, EC 3.1.1.11). Catalysed by pectinesterase: H2866_13735.
2) Pectate <=> Digalacturonate. Pectate + H2O <=> Digalacturonate + Pectate (R02360, EC 3.2.1.15). Catalysed by polygalacturonase: H2866_05460.
3) Digalacturonate <=> D-Galacturonate. Reaction R07413. No gene is listed for this step.

GDP-DDmanHep biosynthesis, sedoheptulose-7P => GDP-DDmanHep (module M01028, partly present)
1) Sedoheptulose 7-phosphate <=> D-glycero-alpha-D-manno-Heptose 7-phosphate (R09769, EC 5.3.1.28). Catalysed by D-sedoheptulose 7-phosphate isomerase: lpcA.
2) D-glycero-alpha-D-manno-Heptose 7-phosphate <=> D-glycero-alpha-D-manno-Heptose 1,7-bisphosphate. Reaction R09770. No gene is listed for this step.
